Pentose phosphate pathway in an organism or community that the file does not name
Subsystem of P3_F8 (Mvgnu/glyclact), a genome-scale metabolic model of an organism or community that the file does not name. It holds 12 reactions and 16 genes.
The model file names no subsystems; reactions are grouped by the subsystem or pathway that their identifiers have in BiGG, VMH, KEGG or MetaCyc, so a group may be only a fragment of its pathway.

1. 2-dehydro-3-deoxy-phosphogluconate aldolase (EDA), EC 4.1.2.14, 4.1.2.55
   2-Dehydro-3-deoxy-D-gluconate 6-phosphate → Glyceraldehyde 3-phosphate + Pyruvate  (cytosol)
   Genes: PALJNNCD_02655

2. Transaldolase (TALA), EC 2.2.1.2
   Glyceraldehyde 3-phosphate + Sedoheptulose 7-phosphate ⇌ D-Erythrose 4-phosphate + D-Fructose 6-phosphate  (cytosol)
   Genes: PALJNNCD_00479 or PALJNNCD_02328

3. Sedoheptulose 1,7-bisphosphate D-glyceraldehyde-3-phosphate-lyase (FBA3), EC 4.1.2.13
   Sedoheptulose 1,7-bisphosphate ⇌ Dihydroxyacetone phosphate + D-Erythrose 4-phosphate  (cytosol)
   Genes: PALJNNCD_01106

4. Transketolase (TKT2), EC 2.2.1.1
   D-Erythrose 4-phosphate + D-Xylulose 5-phosphate ⇌ D-Fructose 6-phosphate + Glyceraldehyde 3-phosphate  (cytosol)
   Genes: PALJNNCD_01103 or PALJNNCD_04172 or PALJNNCD_04173

5. Transketolase (TKT1), EC 2.2.1.1
   Alpha-D-Ribose 5-phosphate + D-Xylulose 5-phosphate ⇌ Glyceraldehyde 3-phosphate + Sedoheptulose 7-phosphate  (cytosol)
   Genes: PALJNNCD_01103 or PALJNNCD_04172 or PALJNNCD_04173

6. Glucose 6-phosphate dehydrogenase (G6PDH2r), EC 1.1.1.363, 1.1.1.49
   D-Glucose 6-phosphate + NADP+ ⇌ 6-phospho-D-glucono-1,5-lactone + H+ + NADPH  (cytosol)
   Genes: PALJNNCD_02658

7. 6-phosphogluconolactonase (PGL), EC 3.1.1.31
   6-phospho-D-glucono-1,5-lactone + H2O → 6-Phospho-D-gluconate + H+  (cytosol)
   Genes: PALJNNCD_01689 or PALJNNCD_02657 or PALJNNCD_03594

8. Phosphogluconate dehydrogenase (GND), EC 1.1.1.351, 1.1.1.44
   6-Phospho-D-gluconate + NADP+ → CO2 + NADPH + D-Ribulose 5-phosphate  (cytosol)
   Genes: PALJNNCD_00285

9. Ribulose 5-phosphate 3-epimerase (RPE), EC 5.1.3.1
   D-Ribulose 5-phosphate ⇌ D-Xylulose 5-phosphate  (cytosol)
   Genes: PALJNNCD_01026 or PALJNNCD_02423

10. Phosphoketolase (xylulose-5-phosphate utilizing) (PKETX)
   Phosphate + D-Xylulose 5-phosphate → Acetyl phosphate + Glyceraldehyde 3-phosphate + H2O  (cytosol)

11. Ribose-5-phosphate isomerase (RPI), EC 5.3.1.6
   Alpha-D-Ribose 5-phosphate ⇌ D-Ribulose 5-phosphate  (cytosol)
   Genes: PALJNNCD_00935 or PALJNNCD_01113

12. Sedoheptulose-bisphosphatase (SBP), EC 3.1.3.11, 3.1.3.37
   H2O + Sedoheptulose 1,7-bisphosphate → Phosphate + Sedoheptulose 7-phosphate  (cytosol)

Genes: PALJNNCD_02655, PALJNNCD_01106, PALJNNCD_02658, PALJNNCD_00285, PALJNNCD_01689, PALJNNCD_02657, PALJNNCD_03594, PALJNNCD_01026, PALJNNCD_02423, PALJNNCD_00935, PALJNNCD_01113, PALJNNCD_00479, PALJNNCD_02328, PALJNNCD_01103, PALJNNCD_04172, PALJNNCD_04173